One subsystem of succinateaerobicNH4 (SBRG/MetPath), a genome-scale metabolic model of Escherichia coli str. K-12 substr. MG1655: 1 reaction.

Boundary reactions, extracellular space, leaves the system: D-Glucose.

Subsystem: Extracellular exchange